AGORA2 Salmonella enterica subsp enterica serovar Enteritidis str 13 1: Galactose metabolism
Organism: Salmonella enterica subsp enterica serovar Enteritidis str 13 1
12 reactions and 20 genes.

- 6-Phospho-D-galactose <=> D-Tagatose 6-phosphate in the cytosol. galactose-6-phosphate isomerase (EC 5.3.1.26), encoded by SEE13_RS44395 or WP_000151703.1.
- Galactitol 1-phosphate + NAD+ <=> H+ + NADH + D-Tagatose 6-phosphate in the cytosol. Galactitol-1-phosphate dehydrogenase (EC 1.1.1.251), encoded by (WP_000844185.1 or SEE13_RS30285) or (SEE13_RS30285 or WP_000844185.1).
- D-Galactonate => 2-Dehydro-3-deoxy-D-galactonate + H2O in the cytosol. galactonate dehydratase (EC 4.2.1.6), encoded by SEE13_RS33660 or SEE13_RS33660.
- 2-Dehydro-3-deoxy-D-galactonate + ATP => 2-Dehydro-3-deoxy-D-galactonate 6-phosphate + ADP + H+ in the cytosol. 2-dehydro-3-deoxygalactonokinase (EC 2.7.1.58), encoded by SEE13_RS33650.
- 2-Dehydro-3-deoxy-D-galactonate 6-phosphate <=> Glyceraldehyde 3-phosphate + Pyruvate in the cytosol. 2-dehydro-3-deoxy-6-phosphogalactonate aldolase (EC 4.1.2.21), encoded by SEE13_RS33655 or SEE13_RS33985.
- ATP + D-Galactose => ADP + D-galactopyranose 1-phosphate + H+ in the cytosol. Galactokinase (EC 2.7.1.6), encoded by SEE13_RS38035 or WP_001049364.1.
- D-galactopyranose 1-phosphate + H+ + UTP <=> Diphosphate + UDP-D-galactose(2-) in the cytosol. Galactose-1-Phosphate Uridylyltransferase (EC 2.7.7.10, 2.7.7.64), encoded by SEE13_RS38040 or WP_000187473.1.
- UDPglucose <=> UDP-D-galactose(2-) in the cytosol. UDPglucose 4-Epimerase (EC 5.1.3.2), encoded by SEE13_RS28115 or SEE13_RS38045 or WP_001265465.1.
- D-galactopyranose 1-phosphate + UDPglucose <=> D-Glucose 1-phosphate + UDP-D-galactose(2-) in the cytosol. UDPglucose-Hexose-1-Phosphate Uridylyltransferase (EC 2.7.7.12), no gene assigned.
- D-Glucose 1-phosphate + H+ + UTP <=> Diphosphate + UDPglucose in the cytosol. UTP-Glucose-1-Phosphate Uridylyltransferase (EC 2.7.7.9), encoded by SEE13_RS28160 or WP_000729450.1 or WP_000981469.1 or SEE13_RS35805.
- Galactitol 1-phosphate + NAD+ <=> L-Tagatose 6-phosphate + NADH in the cytosol. galactitol-1-phosphate:NAD+ oxidoreductase, encoded by WP_000844185.1 or SEE13_RS30285.
- 1,4-Lactone + H2O <=> 4-Hydroxyacid + H+ in the cytosol. 1,4-Lactone hydroxyacylhydrolase, encoded by WP_000560527.1.